Aminobenzoate degradation - Brevibacterium sp. JSBI002
KEGG pathway brej00627
Organism: Brevibacterium sp. JSBI002 (Prokaryotes > Bacteria > Actinomycetota > Brevibacterium)
Projected from a reference pathway through KEGG orthologs, so not all of it need apply to this organism.
Only part of this genome's gene assignments is listed here.
Class: Metabolism > Xenobiotics biodegradation and metabolism

## Reactions
  4-Hydroxybenzaldehyde => 4-Hydroxybenzoate. 4-Hydroxybenzaldehyde + NAD+ + H2O <=> 4-Hydroxybenzoate + NADH + H+ (R01293, EC 1.2.1.28). Catalysed by benzaldehyde dehydrogenase (NAD): LJ362_03240.
  4-Hydroxyphenylglyoxylate => 4-Hydroxybenzaldehyde. 4-Hydroxyphenylglyoxylate <=> 4-Hydroxybenzaldehyde + CO2 (R02672, EC 4.1.1.7). Catalysed by benzoylformate decarboxylase: mdlC (LJ362_11630).
  alpha-Oxo-benzeneacetic acid => Benzaldehyde. alpha-Oxo-benzeneacetic acid <=> Benzaldehyde + CO2 (R01764, EC 4.1.1.7). Catalysed by benzoylformate decarboxylase: mdlC.
  Benzaldehyde => Benzoate. Benzaldehyde + NAD+ + H2O <=> Benzoate + NADH + H+ (R01419, EC 1.2.1.28). Catalysed by benzaldehyde dehydrogenase (NAD): LJ362_03240.
  Crotonoyl-CoA => (S)-3-Hydroxybutanoyl-CoA. (S)-3-Hydroxybutanoyl-CoA <=> Crotonoyl-CoA + H2O (R03026, EC 4.2.1.17). Catalysed by enoyl-CoA hydratase: LJ362_05045.
  Benzamide => Benzoate. Benzamide + H2O <=> Benzoate + Ammonia (R05590, EC 3.5.1.4). Catalysed by amidase: LJ362_14940.
